Cardiolipin Biosynthesis CL(18:2(9Z,12Z)/20:5(5Z,8Z,11Z,14Z,17Z)/20:3(11Z,14Z,17Z)/16:0) (SMP0218412)

Organism: Homo sapiens
Category: Metabolic

Summary
Cardiolipin (CL) is an important component of the inner mitochondrial membrane where it constitutes about 20% of the total lipid composition. It is essential for the optimal function of numerous enzymes that are involved in mitochondrial energy metabolism (Wikipedia). Cardiolipin biosynthesis occurs mainly in the mitochondria, but there also exists an alternative synthesis route for CDP-diacylglycerol that takes place in the endoplasmic reticulum. This second route may supplement this pathway. All membrane-localized enzymes are coloured dark green in the image. First, dihydroxyacetone phosphate (or glycerone phosphate) from glycolysis is used by the cytosolic enzyme glycerol-3-phosphate dehydrogenase [NAD(+)] to synthesize sn-glycerol 3-phosphate. Second, the mitochondrial outer membrane enzyme glycerol-3-phosphate acyltransferase esterifies an acyl-group to the sn-1 position of sn-glycerol 3-phosphate to form 1-acyl-sn-glycerol 3-phosphate (lysophosphatidic acid or LPA). Third, the enzyme 1-acyl-sn-glycerol-3-phosphate acyltransferase converts LPA into phosphatidic acid (PA or 1,2-diacyl-sn-glycerol 3-phosphate) by esterifying an acyl-group to the sn-2 position of the glycerol backbone. PA is then transferred to the inner mitochondrial membrane to continue cardiolipin synthesis. Fourth, magnesium-dependent phosphatidate cytidylyltransferase catalyzes the conversion of PA into CDP-diacylglycerol. Fifth, CDP-diacylglycerol--glycerol-3-phosphate 3-phosphatidyltransferase synthesizes phosphatidylglycerophosphate (PGP). Sixth, phosphatidylglycerophosphatase and protein-tyrosine phosphatase dephosphorylates PGP to form phosphatidylglycerol (PG). Last, cardiolipin synthase catalyzes the synthesis of cardiolipin by transferring a phosphatidyl group from a second CDP-diacylglycerol to PG. It requires a divalent metal cation cofactor.

References
PMID 16678169, PMID 21173190, PMID 22409430, PMID 16460752, PMID 24549054, PMID 7772607, PMID 14702039, PMID 17974005